91892.16 (emmamglass/PATHGENN): genome-scale metabolic model of Legionella pneumophila subsp. fraseri
File 91892.16.sbml in the GitHub repository emmamglass/PATHGENN.

The model has 1214 reactions, 1325 metabolites and 960 genes. Metabolites by compartment: cytosol 1288, extracellular 37.
The model file names no subsystems; reactions are grouped by the subsystem or pathway that their identifiers have in BiGG, VMH, KEGG or MetaCyc, so a group may be only a fragment of its pathway.

Subsystems (reactions, genes):
- Reactions with no subsystem: 103, 139
- Purine metabolism: 75, 91
- Pyrimidine metabolism: 69, 55
- Exchange and demand reactions: 42, 0
- Fatty acid biosynthesis: 39, 31
- Transport: 34, 0
- Arginine and proline metabolism: 31, 36
- Glycine, serine and threonine metabolism: 28, 34
- Glycolysis / Gluconeogenesis: 26, 38
- Ubiquinone and other terpenoid-quinone biosynthesis: 24, 33
- Glycerophospholipid metabolism: 24, 17
- Porphyrin and chlorophyll metabolism: 24, 26
- Alanine, aspartate and glutamate metabolism: 21, 32
- Phenylalanine metabolism: 21, 33
- Fatty acid elongation: 21, 12
- Valine, leucine and isoleucine degradation: 20, 21
- Metabolism of xenobiotics by cytochrome P450: 20, 10
- Cysteine and methionine metabolism: 18, 22
- Phenylalanine, tyrosine and tryptophan biosynthesis: 18, 27
- Pentose phosphate pathway: 17, 20
- Amino sugar and nucleotide sugar metabolism: 17, 18
- Nicotinate and nicotinamide metabolism: 17, 29
- Lipopolysaccharide biosynthesis: 16, 22
- Drug metabolism - other enzymes: 16, 15
- Folate biosynthesis: 16, 13
- Histidine metabolism: 15, 19
- Lysine biosynthesis: 14, 21
- Citrate cycle (TCA cycle): 13, 18
- Pantothenate and CoA biosynthesis: 12, 11
- One carbon pool by folate: 12, 10
- Chlorocyclohexane and chlorobenzene degradation: 11, 8
- Tryptophan metabolism: 11, 13
- Fatty Acid Degradation: 11, 22
- Vitamin B6 metabolism: 11, 12
- Terpenoid backbone biosynthesis: 10, 8
- Glutathione metabolism: 10, 23
- Thiamine metabolism: 10, 10
- Fructose and mannose metabolism: 9, 9
- Riboflavin metabolism: 9, 11
- Propanoate metabolism: 9, 12
- Pyruvate metabolism: 9, 16
- beta-Alanine metabolism: 9, 11
- Inositol phosphate metabolism: 9, 9
- Benzoate degradation: 9, 12
- Aminobenzoate degradation: 8, 10
- Starch and sucrose metabolism: 8, 7
- Glyoxylate and dicarboxylate metabolism: 8, 20
- Chloroalkane and chloroalkene degradation: 7, 12
- Steroid biosynthesis: 7, 5
- Streptomycin biosynthesis: 7, 9
- Geraniol degradation: 7, 5
- Biotin metabolism: 7, 10
- Methane metabolism: 7, 8
- Peptidoglycan biosynthesis: 6, 8
- Nitrogen metabolism: 6, 11
- Lysine degradation: 6, 8
- Glycerolipid metabolism: 6, 8
- Tyrosine metabolism: 6, 9
- Toluene degradation: 6, 6
- Limonene and pinene degradation: 5, 8
- Selenocompound metabolism: 5, 16
- Valine, leucine and isoleucine biosynthesis: 5, 4
- C5-Branched dibasic acid metabolism: 5, 6
- Drug metabolism - cytochrome P450: 5, 11
- Pentose and glucuronate interconversions: 5, 4
- Carotenoid biosynthesis: 5, 1
- Cyanoamino acid metabolism: 5, 4
- Primary bile acid biosynthesis: 4, 1
- D-Alanine metabolism: 4, 9
- Galactose metabolism: 4, 6
- D-Glutamine and D-glutamate metabolism: 4, 7
- Tropane, piperidine and pyridine alkaloid biosynthesis: 4, 3
- Phenylpropanoid biosynthesis: 4, 3
- Nitrotoluene degradation: 4, 2
- Sulfur metabolism: 3, 5
- Taurine and hypotaurine metabolism: 3, 7
- Caprolactam degradation: 3, 6
- fatty acid beta-oxidation II (peroxisome): 3, 6
- Biosynthesis of unsaturated fatty acids: 3, 9
- Synthesis and degradation of ketone bodies: 3, 4
- D-Arginine and D-ornithine metabolism: 3, 2
- Monoterpenoid biosynthesis: 3, 1
- Sphingolipid metabolism: 3, 4
- Butanoate metabolism: 3, 2
- Fluorobenzoate degradation: 3, 5
- alpha-Linolenic acid metabolism: 3, 1
- Polyketide sugar unit biosynthesis: 2, 2
- Biosynthesis of 12-, 14- and 16-membered macrolides: 2, 1
- Aminoacyl-tRNA biosynthesis: 2, 3
- molybdenum cofactor biosynthesis: 2, 4
- Naphthalene degradation: 2, 5
- Styrene degradation: 2, 4
- Carbon fixation in photosynthetic organisms: 2, 2
- Ascorbate and aldarate metabolism: 2, 3
- Ether lipid metabolism: 2, 2
- thiazole biosynthesis III (eukaryotes): 2, 0
- pyruvate fermentation to acetate and lactate I: 1, 9
- Kdo transfer to lipid IVA III (Chlamydia): 1, 2
- Steroid degradation: 1, 1
- enterobacterial common antigen biosynthesis: 1, 3
- cyanate degradation: 1, 5
- sulfide oxidation III (persulfide dioxygenase): 1, 1
- superpathway of ergosterol biosynthesis I: 1, 1
- Retinol metabolism: 1, 5
- N-Glycan biosynthesis: 1, 3
- beta-alanine biosynthesis II: 1, 2
- unsaturated, even numbered fatty acid beta-oxidation: 1, 2
- superpathway of (Kdo)2-lipid A biosynthesis: 1, 2
- superpathway of seleno-compound metabolism: 1, 2
- Phosphonate and phosphinate metabolism: 1, 1
- Penicillin and cephalosporin biosynthesis: 1, 1
- superpathway of cytosolic glycolysis (plants), pyruvate dehydrogenase and TCA cycle: 1, 5
- S-methyl-5'-thioadenosine degradation III: 1, 1
- citrate lyase activation: 1, 1
- Steroid hormone biosynthesis: 1, 2
- lactose degradation II: 1, 1
- Insect hormone biosynthesis: 1, 1
- Biosynthesis of ansamycins: 1, 1
- glycerol degradation V: 1, 1
- Lipoic acid metabolism: 1, 1
- Ethylbenzene degradation: 1, 1
- acetyl-CoA fermentation to butanoate II: 1, 1
- L-leucine degradation I: 1, 0
- iron reduction and absorption: 1, 0

Biomass reaction Biomass Reaction: 0.4 Protein biosynthesis + 0.15 RNA transcription + 0.05 DNA replication + 0.05 Lipid + 0.2 Cofactor Pool + 20 H2O + 20 ATP => Biomass + 20 ADP + 20 Phosphate